Path2Models BMID000000142241: Biosynthesis of unsaturated fatty acids
Organism: Leptospirillum ferriphilum (strain ML-04)
8 reactions and 8 genes.
The model assigns no subsystems; reactions are grouped by the KEGG pathway of their KEGG reaction, so a group may be only a fragment of its pathway. Arrows are two-way because the pipeline did not curate directions.

reaction | equation | compartment | EC | gene rule | PMID
Acyl-[acyl-carrier-protein],hydrogen-donor:oxygen oxidoreductase | Oleoyl-[acyl-carrier protein] + 2 H2O + an oxidized electron acceptor <-> Octadecanoyl-[acyl-carrier protein] + AH2 + dioxygen | intracellular | 1.14.19.2 | LFML04_1406 or LFML04_1474 | -
R07765 | H(+) + NADH(2-) + (2E)-Octadecenoyl-[acp] <-> Octadecanoyl-[acyl-carrier protein] + NAD(+) | intracellular | 1.3.1.93 | LFML04_1072 | -
steroyl-CoA,hydrogen-donor:oxygen oxidoreductase | 2 H(+) + 2 ferrocytochrome b5 + stearoyl-CoA(4-) + dioxygen <-> 2 ferricytochrome b5 + 2 H2O + oleoyl-CoA(4-) | intracellular | 1.14.19.1 | LFML04_1406 or LFML04_1474 | -
R07764 | H2O + (2E)-Octadecenoyl-[acp] <-> 3-Hydroxyoctadecanoyl-[acp] | intracellular | 4.2.1.134 | LFML04_1219 | -
R07763 | H(+) + 3-Oxostearoyl-[acp] + NADPH <-> 3-Hydroxyoctadecanoyl-[acp] + NADP(+) | intracellular | 1.1.1.100 | LFML04_0260 or LFML04_2131 | -
R07759 | H(+) + 3-oxooctadecanoyl-CoA(4-) + NADPH <-> 3-hydroxyoctadecanoyl-CoA(4-) + NADP(+) | intracellular | 1.1.1.-, 1.1.1.211, 1.1.1.330 | LFML04_0260 or LFML04_2131 | -
R07762 | CO(2) + 3-Oxostearoyl-[acp] + holo-[acyl-carrier protein] <-> carboxyacetyl-[acyl-carrier protein] + palmitoyl-[acyl-carrier protein] | intracellular | 2.3.1.179, 2.3.1.199, 2.3.1.41 | LFML04_2129 | -
Palmitoyl-CoA hydrolase | H2O + palmitoyl-CoA <-> H(+) + palmitate + CoA | intracellular | 3.1.2.2, 3.1.2.22 | LFML04_1011 | -